One subsystem of 1496.5992.PATRIC.KEGGprot.bhi (csbl/cdifficile_diet_interactions), a genome-scale metabolic model of an organism or community that the file does not name: 7 reactions and 13 genes.
The model file names no subsystems; reactions are grouped by the subsystem or pathway that their identifiers have in BiGG, VMH, KEGG or MetaCyc, so a group may be only a fragment of its pathway.
Gene identifiers with a prefix, such as cdf:CD630_22060, appear to be sequence matches in KEGG and can belong to other species.

1. D-Glyceraldehyde:Nad+ Oxidoreductase, EC 1.2.1.3
   D-Glyceraldehyde + H2O + NAD => Glycerate + NADH + 2 H+  (cytosol)
   Genes: cdf:CD630_22060

2. Acyl-Coa:1,2-Diacyl-Sn-Glycerol O-Acyltransferase, EC 2.3.1.20
   Triglyceride + CoA <=> Acyl-CoA + 1,2-Diacyl-sn-glycerol  (cytosol)
   Genes: sals:SLNWT_5536

3. UDPglucose:1,2-diacylglycerol 3-D-glucosyltransferase, EC 2.4.1.157, 2.4.1.336
   UDP-glucose + 1,2-Diacyl-sn-glycerol <=> Glcbeta1->3acyl2Gro + UDP  (cytosol)
   Genes: tnr:Thena_0183 or cdc:CD196_1208 or mpz:Marpi_0366 or tur:AT726_09390 or cdf:CD630_00190

4. Diglucosyl diacylglycerol synthase, EC 2.4.1.-, 2.4.1.315
   UDP-glucose + Glcbeta1->3acyl2Gro <=> Diglucosyl-diacylglycerol + UDP  (cytosol)
   Genes: cdc:CD196_1208 or tur:AT726_09390 or cdf:CD630_00190

5. ATP:1,2-diacylglycerol 3-phosphotransferase, EC 2.7.1.107
   ATP + 1,2-Diacyl-sn-glycerol <=> 1,2-diacyl-sn-glycerol 3-phosphate + ADP + H+  (cytosol)
   Genes: pdc:CDIF630_02283 or apr:Apre_0330 or cdf:CD630_24390

6. Monoacylglycerol Acylhydrolase, EC 3.1.1.23, 3.1.1.79
   Glyceride + H2O <=> Carboxylic acid + H+ + Glycerol  (cytosol)
   Genes: pob:LPB03_09055

7. ATP:glycerol 3-phosphotransferase, EC 2.7.1.30
   Glycerol + ATP <=> ADP + H+ + Glycerol-3-phosphate  (cytosol)
   Genes: cdc:CD196_1250 or cdf:CD630_07410

Genes: tnr:Thena_0183, cdc:CD196_1208, mpz:Marpi_0366, tur:AT726_09390, cdf:CD630_00190, cdf:CD630_22060, cdc:CD196_1250, cdf:CD630_07410, pdc:CDIF630_02283, apr:Apre_0330, cdf:CD630_24390, sals:SLNWT_5536, pob:LPB03_09055

Subsystem: Glycerolipid metabolism